Cholesterol metabolism in Homo sapiens (part 1 of 2)
Subsystem of Context-specific HBEC model from Recon3D via FASTCORE (MSBIDynamics/HMPV-Host-VBOF), a genome-scale metabolic model of Homo sapiens. It holds 240 reactions and 35 genes.

1. C-4 Sterol Methyl Oxidase (4, 4-Dimethylzymosterol) (C4STMO1r), EC 4.2.1.17
   3 Oxygen + 3 H+ + 3 NADPH + 14-Demethyllanosterol → 4 H2O + 3 NADP+ + 4Alpha-Methylzymosterol-4-Carboxylate  (endoplasmic_reticulum)
   Genes: MSMO1
   Note: EC 1.-.-.- NCD ER version NJ

2. C-3 Sterol Dehydrogenase (4-Methylzymosterol) (C3STDH1Pr)
   NADP+ + 4Alpha-Methylzymosterol-4-Carboxylate → H+ + NADPH + CO2 + 3-Keto-4-Methylzymosterol  (endoplasmic_reticulum)
   Genes: NSDHL
   Evidence: PMID 10710235, 14506130
   Note: NCD ER version NJ

3. C-4 Methyl Sterol Oxidase (C4STMO2Pr)
   Oxygen + NADP+ + 3-Keto-4-Methylzymosterol → H+ + NADPH + CO2 + Zymosterol Intermediate 2  (endoplasmic_reticulum)
   Genes: NSDHL

4. C-3 Sterol Keto Reductase (Zymosterol) (C3STKR2r), EC 4.2.1.17
   H+ + NADPH + Zymosterol Intermediate 2 → NADP+ + Zymosterol  (endoplasmic_reticulum)
   Genes: HSD17B4
   Evidence: PMID 12829805

5. 24-Dehydrocholesterol Reductase [Precursor] (DHCR241r)
   Zymosterol + FADH2 → FAD + Cholesta-8(9)-En-3Beta-Ol  (endoplasmic_reticulum)
   Genes: DHCR24
   Evidence: PMID 17984220, 19520779, 19520780
   Note: lanosterol -> cholesterol pathway FAD known to be cofactor, other details missing NJ

6. 3-Beta-Hydroxysteroid-Delta (8), Delta (7)-Isomerase (EBP2r), EC 5.3.3.5
   Cholesta-8(9)-En-3Beta-Ol → 5Alpha-Cholest-7-En-3Beta-Ol  (endoplasmic_reticulum)
   Genes: EBP
   Evidence: PMID 10391219
   Note: involved in lanosterol -> cholesterol pathway NJ

7. Lanosterol D24-Reductase (r0783), EC 1.3.1.72
   NADP+ + 5Alpha-Cholest-7-En-3Beta-Ol ⇌ H+ + NADPH + 5Alpha-Cholesta-7,24-Dien-3Beta-Ol  (endoplasmic_reticulum)
   Genes: DHCR24
   Evidence: PMID 7946524

8. 24-Dehydrocholesterol Reductase [Precursor] (DHCR242r), EC 2.3.1.42
   FADH2 + 5Alpha-Cholesta-7,24-Dien-3Beta-Ol → FAD + 5Alpha-Cholest-7-En-3Beta-Ol  (endoplasmic_reticulum)
   Genes: DHCR24 or CYP7A1
   Evidence: PMID 17984220, 19520779, 19520780
   Note: lanosterol -> cholesterol pathway FAD known to be cofactor, other details missing NJ

9. 5Alpha-Cholest-7-En-3Beta-Ol Delta7-Delta8-Isomerase (r1381), EC 5.3.3.5
   5Alpha-Cholest-7-En-3Beta-Ol ⇌ Cholesta-8(9)-En-3Beta-Ol  (endoplasmic_reticulum)
   Genes: EBP
   Evidence: PMID 12133002, 4475632, 5810070

10. Delta24-Sterol Reductase (r1380), EC 1.3.1.72
   H+ + NADPH + Zymosterol ⇌ NADP+ + Cholesta-8(9)-En-3Beta-Ol  (endoplasmic_reticulum)
   Genes: DHCR24
   Evidence: PMID 12162789, 9291139, 9638657

11. Lathosterol Oxidase (LSTO1r), EC 1.3.3.2
   Oxygen + H+ + NADPH + 5Alpha-Cholesta-7,24-Dien-3Beta-Ol → 2 H2O + NADP+ + Cholesta-5,7,24-Trien-3Beta-Ol  (endoplasmic_reticulum)
   Genes: SC5D
   Evidence: PMID 10344195
   Note: lanosterol -> cholesterol pathway NJ

12. 7-Dehydrocholesterol Reductase (DHCR71r), EC 1.3.1.21
   H+ + NADPH + Cholesta-5,7,24-Trien-3Beta-Ol → NADP+ + Desmosterol  (endoplasmic_reticulum)
   Genes: DHCR7
   Evidence: PMID 9465114

13. 24-Dehydrocholesterol Reductase [Precursor] (DHCR243r), EC 2.3.1.42
   FADH2 + Desmosterol → Cholesterol + FAD  (endoplasmic_reticulum)
   Genes: DHCR24
   Evidence: PMID 17984220, 19520779, 19520780
   Note: lanosterol -> cholesterol pathway FAD known to be cofactor, other details missing NJ

14. Acyl Coenzyme A:Cholesterol O-Acyltransferase (HMR_3625), EC 2.3.1.26
   Cholesterol + Lauroyl Coenzyme A → CoA + Cholest-5-En-3Beta-Yl Dodecanoate  (endoplasmic_reticulum)
   Genes: SOAT1 or SOAT2

15. Steryl-Ester Acylhydrolase (HMR_3684), EC 3.1.1.13
   H2O + Cholest-5-En-3Beta-Yl Dodecanoate → H+ + Cholesterol + Dodecanoic Acid  (endoplasmic_reticulum)
   Genes: LIPA or CEL

16. Acyl Coenzyme A:Cholesterol O-Acyltransferase (HMR_3626), EC 2.3.1.26
   Cholesterol + Tridecanoyl Coenzyme A → CoA + Cholesterol-Ester-Tridec  (endoplasmic_reticulum)
   Genes: SOAT1 or SOAT2

17. Steryl-Ester Acylhydrolase (HMR_3685), EC 3.1.1.13
   H2O + Cholesterol-Ester-Tridec → H+ + Cholesterol + Tridecanoic Acid  (endoplasmic_reticulum)
   Genes: LIPA or CEL

18. Acyl Coenzyme A:Cholesterol O-Acyltransferase (HMR_3627), EC 2.3.1.26
   Cholesterol + Myristoyl Coenzyme A → CoA + Cholest-5-En-3Beta-Yl Tetradecanoate  (endoplasmic_reticulum)
   Genes: SOAT1 or SOAT2

19. Steryl-Ester Acylhydrolase (HMR_3686), EC 3.1.1.13
   H2O + Cholest-5-En-3Beta-Yl Tetradecanoate → H+ + Cholesterol + Tetradecanoic Acid  (endoplasmic_reticulum)
   Genes: LIPA or CEL

20. Acyl Coenzyme A:Cholesterol O-Acyltransferase (HMR_3628), EC 2.3.1.26
   Cholesterol + 9E-Tetradecenoyl Coenzyme A → CoA + Cholest-5-En-3B-Yl (9Z-Tetradecenoate)  (endoplasmic_reticulum)
   Genes: SOAT1 or SOAT2

21. Steryl-Ester Acylhydrolase (HMR_3687), EC 3.1.1.13
   H2O + Cholest-5-En-3B-Yl (9Z-Tetradecenoate) → H+ + Cholesterol + 9E-Tetradecenoic Acid (N-C14:1)  (endoplasmic_reticulum)
   Genes: LIPA or CEL

22. Acyl Coenzyme A:Cholesterol O-Acyltransferase (HMR_3629), EC 2.3.1.26
   Cholesterol + Cis-Myrist-7-Enoyl Coenzyme A → CoA + Cholesterol-Ester-7-Tetrade  (endoplasmic_reticulum)
   Genes: SOAT1 or SOAT2

23. Steryl-Ester Acylhydrolase (HMR_3688), EC 3.1.1.13
   H2O + Cholesterol-Ester-7-Tetrade → H+ + Cholesterol + 7Z-Tetradecenoic Acid  (endoplasmic_reticulum)
   Genes: LIPA or CEL

24. Acyl Coenzyme A:Cholesterol O-Acyltransferase (HMR_3630), EC 2.3.1.26
   Cholesterol + 5Z-Tetradecenoyl Coenzyme A → CoA + Cholesterol-Ester-5-Tetra  (endoplasmic_reticulum)
   Genes: SOAT1 or SOAT2

25. Steryl-Ester Acylhydrolase (HMR_3689), EC 3.1.1.13
   H2O + Cholesterol-Ester-5-Tetra → H+ + Cholesterol + 5Z-Tetradecenoic Acid  (endoplasmic_reticulum)
   Genes: LIPA or CEL

26. Acyl Coenzyme A:Cholesterol O-Acyltransferase (HMR_3631), EC 2.3.1.26
   Cholesterol + Pentadecanoyl Coenzyme A → CoA + Cholest-5-En-3B-Yl (Pentadecanoate)  (endoplasmic_reticulum)
   Genes: SOAT1 or SOAT2

27. Steryl-Ester Acylhydrolase (HMR_3690), EC 3.1.1.13
   H2O + Cholest-5-En-3B-Yl (Pentadecanoate) → H+ + Cholesterol + Pentadecanoic Acid  (endoplasmic_reticulum)
   Genes: LIPA or CEL

28. Acyl Coenzyme A:Cholesterol O-Acyltransferase (HMR_3633), EC 2.3.1.26
   Cholesterol + 7Z-Hexadecenoyl Coenzyme A → CoA + Cholesterol-Ester-7-Hexa  (endoplasmic_reticulum)
   Genes: SOAT1 or SOAT2

29. Steryl-Ester Acylhydrolase (HMR_3692), EC 3.1.1.13
   H2O + Cholesterol-Ester-7-Hexa → H+ + Cholesterol + 7Z-Hexadecenoic Acid  (endoplasmic_reticulum)
   Genes: LIPA or CEL

30. Acyl Coenzyme A:Cholesterol O-Acyltransferase (HMR_3635), EC 2.3.1.26
   Cholesterol + Heptadecanoyl Coenzyme A → CoA + Cholest-5-En-3B-Yl (Heptadecanoate)  (endoplasmic_reticulum)
   Genes: SOAT1 or SOAT2

31. Steryl-Ester Acylhydrolase (HMR_3694), EC 3.1.1.13
   H2O + Cholest-5-En-3B-Yl (Heptadecanoate) → H+ + Cholesterol + Margaric Acid  (endoplasmic_reticulum)
   Genes: LIPA or CEL

32. Acyl Coenzyme A:Cholesterol O-Acyltransferase (HMR_3636), EC 2.3.1.26
   Cholesterol + 10Z-Heptadecenoyl Coenzyme A → CoA + Cholest-5-En-3B-Yl (9Z-Heptadecenoate)  (endoplasmic_reticulum)
   Genes: SOAT1 or SOAT2

33. Steryl-Ester Acylhydrolase (HMR_3695), EC 3.1.1.13
   H2O + Cholest-5-En-3B-Yl (9Z-Heptadecenoate) → H+ + Cholesterol + 10Z-Heptadecenoic Acid  (endoplasmic_reticulum)
   Genes: LIPA or CEL

34. Acyl Coenzyme A:Cholesterol O-Acyltransferase (HMR_3637), EC 2.3.1.26
   Cholesterol + 9Z-Heptadecenoyl Coenzyme A → CoA + Cholesterol-Ester-9-Heptade  (endoplasmic_reticulum)
   Genes: SOAT1 or SOAT2

35. Steryl-Ester Acylhydrolase (HMR_3696), EC 3.1.1.13
   H2O + Cholesterol-Ester-9-Heptade → H+ + Cholesterol + 9Z-Heptadecenoic Acid  (endoplasmic_reticulum)
   Genes: LIPA or CEL

36. Acyl Coenzyme A:Cholesterol O-Acyltransferase (HMR_3639), EC 2.3.1.26
   Cholesterol + 13Z-Octadecenoyl Coenzyme A → CoA + Cholesterol-Ester-13-Octade  (endoplasmic_reticulum)
   Genes: SOAT1 or SOAT2

37. Steryl-Ester Acylhydrolase (HMR_3698), EC 3.1.1.13
   H2O + Cholesterol-Ester-13-Octade → H+ + Cholesterol + 13Z-Octadecenoic Acid  (endoplasmic_reticulum)
   Genes: LIPA or CEL

38. Acyl Coenzyme A:Cholesterol O-Acyltransferase (HMR_3640), EC 2.3.1.26
   Cholesterol + 11Z-Octadecenoyl Coenzyme A → CoA + Cholesterol-Ester-Cis-Vac  (endoplasmic_reticulum)
   Genes: SOAT1 or SOAT2

39. Steryl-Ester Acylhydrolase (HMR_3699), EC 3.1.1.13
   H2O + Cholesterol-Ester-Cis-Vac → H+ + Cholesterol + Vaccenic Acid  (endoplasmic_reticulum)
   Genes: LIPA or CEL

40. Acyl Coenzyme A:Cholesterol O-Acyltransferase (HMR_3642), EC 2.3.1.26
   Cholesterol + 9E-Octadecenoic Acid → CoA + Cholesterol-Ester-9-Octa  (endoplasmic_reticulum)
   Genes: SOAT1 or SOAT2

41. Steryl-Ester Acylhydrolase (HMR_3701), EC 3.1.1.13
   H2O + Cholesterol-Ester-9-Octa → H+ + Cholesterol + (9E)-Octadecenoic Acid  (endoplasmic_reticulum)
   Genes: LIPA or CEL

42. Acyl Coenzyme A:Cholesterol O-Acyltransferase (HMR_3644), EC 2.3.1.26
   Cholesterol + (6Z,9Z)-Octadecadienoyl Coenzyme A → CoA + Cholesterol-Ester-6,9-Octa  (endoplasmic_reticulum)
   Genes: SOAT1 or SOAT2

43. Steryl-Ester Acylhydrolase (HMR_3703), EC 3.1.1.13
   H2O + Cholesterol-Ester-6,9-Octa → H+ + Cholesterol + Linoelaidic Acid (All Trans C18:2)  (endoplasmic_reticulum)
   Genes: LIPA or CEL

44. Acyl Coenzyme A:Cholesterol O-Acyltransferase (HMR_3645), EC 2.3.1.26
   Cholesterol + Nonadecanoyl Coenzyme A → CoA + Cholest-5-En-3Beta-Yl Nonadecanoate  (endoplasmic_reticulum)
   Genes: SOAT1 or SOAT2

45. Steryl-Ester Acylhydrolase (HMR_3704), EC 3.1.1.13
   H2O + Cholest-5-En-3Beta-Yl Nonadecanoate → H+ + Cholesterol + Nonadecanoic Acid  (endoplasmic_reticulum)
   Genes: LIPA or CEL

46. Acyl Coenzyme A:Cholesterol O-Acyltransferase (HMR_3646), EC 2.3.1.26
   Cholesterol + Arachidoyl Coenzyme A → CoA + Cholest-5-En-3Beta-Yl Eicosanoate  (endoplasmic_reticulum)
   Genes: SOAT1 or SOAT2

47. Steryl-Ester Acylhydrolase (HMR_3705), EC 3.1.1.13
   H2O + Cholest-5-En-3Beta-Yl Eicosanoate → H+ + Cholesterol + Arachidic Acid  (endoplasmic_reticulum)
   Genes: LIPA or CEL

48. Acyl Coenzyme A:Cholesterol O-Acyltransferase (HMR_3647), EC 2.3.1.26
   Cholesterol + 13Z-Eicosenoyl Coenzyme A → CoA + Cholesterol-Ester-13-Eicose  (endoplasmic_reticulum)
   Genes: SOAT1 or SOAT2

49. Steryl-Ester Acylhydrolase (HMR_3706), EC 3.1.1.13
   H2O + Cholesterol-Ester-13-Eicose → H+ + Cholesterol + 13Z-Eicosenoic Acid  (endoplasmic_reticulum)
   Genes: LIPA or CEL

50. Acyl Coenzyme A:Cholesterol O-Acyltransferase (HMR_3648), EC 2.3.1.26
   Cholesterol + 11Z-Eicosenoyl Coenzyme A → CoA + Cholest-5-En-3Beta-Yl (11Z-Eicosenoate)  (endoplasmic_reticulum)
   Genes: SOAT1 or SOAT2

51. Steryl-Ester Acylhydrolase (HMR_3707), EC 3.1.1.13
   H2O + Cholest-5-En-3Beta-Yl (11Z-Eicosenoate) → H+ + Cholesterol + 11-Cis-Eicosenoate  (endoplasmic_reticulum)
   Genes: LIPA or CEL

52. Acyl Coenzyme A:Cholesterol O-Acyltransferase (HMR_3649), EC 2.3.1.26
   Cholesterol + 9Z-Eicosenoyl Coenzyme A → CoA + Cholesterol-Ester-9-Eicose  (endoplasmic_reticulum)
   Genes: SOAT1 or SOAT2

53. Steryl-Ester Acylhydrolase (HMR_3708), EC 3.1.1.13
   H2O + Cholesterol-Ester-9-Eicose → H+ + Cholesterol + 9Z-Eicosenoic Acid  (endoplasmic_reticulum)
   Genes: LIPA or CEL

54. Acyl Coenzyme A:Cholesterol O-Acyltransferase (HMR_3650), EC 2.3.1.26
   Cholesterol + 8Z,11Z-Eicosadienoyl Coenzyme A → CoA + Cholesterol-Ester-8,11-Eico  (endoplasmic_reticulum)
   Genes: SOAT1 or SOAT2

55. Steryl-Ester Acylhydrolase (HMR_3709), EC 3.1.1.13
   H2O + Cholesterol-Ester-8,11-Eico → H+ + Cholesterol + 8Z,11Z-Eicosadienoic Acid  (endoplasmic_reticulum)
   Genes: LIPA or CEL

56. Acyl Coenzyme A:Cholesterol O-Acyltransferase (HMR_3651), EC 2.3.1.26
   Cholesterol + 5Z,8Z,11Z-Eicosatrienoyl Coenzyme A → CoA + Cholesterol-Ester-5,8,11-Eico  (endoplasmic_reticulum)
   Genes: SOAT1 or SOAT2

57. Steryl-Ester Acylhydrolase (HMR_3710), EC 3.1.1.13
   H2O + Cholesterol-Ester-5,8,11-Eico → Cholesterol + 5Z,8Z,11Z-Eicosatrienoic Acid  (endoplasmic_reticulum)
   Genes: LIPA or CEL

58. Acyl Coenzyme A:Cholesterol O-Acyltransferase (HMR_3652), EC 2.3.1.26
   Cholesterol + Heneicosanoyl Coenzyme A → CoA + Cholesterol-Ester-Heneico  (endoplasmic_reticulum)
   Genes: SOAT1 or SOAT2

59. Steryl-Ester Acylhydrolase (HMR_3711), EC 3.1.1.13
   H2O + Cholesterol-Ester-Heneico → H+ + Cholesterol + Heneicosanoic Acid  (endoplasmic_reticulum)
   Genes: LIPA or CEL

60. Acyl Coenzyme A:Cholesterol O-Acyltransferase (HMR_3653), EC 2.3.1.26
   Cholesterol + Docosanoyl Coenzyme A → CoA + Cholest-5-En-3Beta-Yl Docosanoate  (endoplasmic_reticulum)
   Genes: SOAT1 or SOAT2

61. Steryl-Ester Acylhydrolase (HMR_3712), EC 3.1.1.13
   H2O + Cholest-5-En-3Beta-Yl Docosanoate → H+ + Cholesterol + Docosanoic Acid  (endoplasmic_reticulum)
   Genes: LIPA or CEL

62. Acyl Coenzyme A:Cholesterol O-Acyltransferase (HMR_3654), EC 2.3.1.26
   Cholesterol + Docosenoyl Coenzyme A → CoA + Cholest-5-En-3B-Yl (13Z-Docosenoate)  (endoplasmic_reticulum)
   Genes: SOAT1 or SOAT2

63. Steryl-Ester Acylhydrolase (HMR_3713), EC 3.1.1.13
   H2O + Cholest-5-En-3B-Yl (13Z-Docosenoate) → H+ + Cholesterol + 13-Docosenoate  (endoplasmic_reticulum)
   Genes: LIPA or CEL

64. Acyl Coenzyme A:Cholesterol O-Acyltransferase (HMR_3655), EC 2.3.1.26
   Cholesterol + 11Z-Docosenoyl Coenzyme A → CoA + Cholesterol-Ester-11-Docose  (endoplasmic_reticulum)
   Genes: SOAT1 or SOAT2

65. Steryl-Ester Acylhydrolase (HMR_3714), EC 3.1.1.13
   H2O + Cholesterol-Ester-11-Docose → H+ + Cholesterol + 11Z-Docosenoic Acid  (endoplasmic_reticulum)
   Genes: LIPA or CEL

66. Acyl Coenzyme A:Cholesterol O-Acyltransferase (HMR_3656), EC 2.3.1.26
   Cholesterol + Tricosanoyl Coenzyme A → CoA + Cholesterol-Ester-Trico  (endoplasmic_reticulum)
   Genes: SOAT1 or SOAT2

67. Steryl-Ester Acylhydrolase (HMR_3715), EC 3.1.1.13
   H2O + Cholesterol-Ester-Trico → H+ + Cholesterol + Tricosanoic Acid  (endoplasmic_reticulum)
   Genes: LIPA or CEL

68. Acyl Coenzyme A:Cholesterol O-Acyltransferase (HMR_3657), EC 2.3.1.26
   Cholesterol + Tetracosanoyl Coenzyme A → CoA + Cholesterol-Ester-Tetraco  (endoplasmic_reticulum)
   Genes: SOAT1 or SOAT2

69. Steryl-Ester Acylhydrolase (HMR_3716), EC 3.1.1.13
   H2O + Cholesterol-Ester-Tetraco → H+ + Cholesterol + Lignocerate  (endoplasmic_reticulum)
   Genes: LIPA or CEL

70. Acyl Coenzyme A:Cholesterol O-Acyltransferase (HMR_3658), EC 2.3.1.26
   Cholesterol + Cis-15-Tetracosenoyl Coenzyme A → CoA + Cholest-5-En-3Beta-Yl (15Z-Tetracosenoate)  (endoplasmic_reticulum)
   Genes: SOAT1 or SOAT2

71. Steryl-Ester Acylhydrolase (HMR_3717), EC 3.1.1.13
   H2O + Cholest-5-En-3Beta-Yl (15Z-Tetracosenoate) → H+ + Cholesterol + Nervonic Acid  (endoplasmic_reticulum)
   Genes: LIPA or CEL

72. Acyl Coenzyme A:Cholesterol O-Acyltransferase (HMR_3659), EC 2.3.1.26
   Cholesterol + Hexacosanoyl Coenzyme A → CoA + Cholesterol-Ester-Hexacosa  (endoplasmic_reticulum)
   Genes: SOAT1 or SOAT2

73. Steryl-Ester Acylhydrolase (HMR_3718), EC 3.1.1.13
   H2O + Cholesterol-Ester-Hexacosa → H+ + Cholesterol + Cerotic Acid  (endoplasmic_reticulum)
   Genes: LIPA or CEL

74. Acyl Coenzyme A:Cholesterol O-Acyltransferase (HMR_3660), EC 2.3.1.26
   Cholesterol + 17Z-Hexacosenoyl Coenzyme A → CoA + Cholesterol-Ester-Hexecose  (endoplasmic_reticulum)
   Genes: SOAT1 or SOAT2

75. Steryl-Ester Acylhydrolase (HMR_3719), EC 3.1.1.13
   H2O + Cholesterol-Ester-Hexecose → H+ + Cholesterol + 17Z-Hexacosenoic Acid  (endoplasmic_reticulum)
   Genes: LIPA or CEL

76. Acyl Coenzyme A:Cholesterol O-Acyltransferase (HMR_3662), EC 2.3.1.26
   Cholesterol + Stearidonoyl Coenzyme A → CoA + Cholesterol-Ester-6,9,12,15-Octa  (endoplasmic_reticulum)
   Genes: SOAT1 or SOAT2

77. Steryl-Ester Acylhydrolase (HMR_3721), EC 3.1.1.13
   H2O + Cholesterol-Ester-6,9,12,15-Octa → H+ + Cholesterol + Stearidonic Acid C18:4, N-3  (endoplasmic_reticulum)
   Genes: LIPA or CEL

78. Acyl Coenzyme A:Cholesterol O-Acyltransferase (HMR_3663), EC 2.3.1.26
   Cholesterol + (8Z,11Z,14Z,17Z)-Eicosatetraenoyl Coenzyme A → CoA + Cholesterol-Ester-8,11,14,17-Eico  (endoplasmic_reticulum)
   Genes: SOAT1 or SOAT2

79. Steryl-Ester Acylhydrolase (HMR_3722), EC 3.1.1.13
   H2O + Cholesterol-Ester-8,11,14,17-Eico → H+ + Cholesterol + Omega-3-Arachidonic Acid  (endoplasmic_reticulum)
   Genes: LIPA or CEL

80. Acyl Coenzyme A:Cholesterol O-Acyltransferase (HMR_3664), EC 2.3.1.26
   Cholesterol + Eicosa-5,8,11,14,17-All-Cis-Pentaenoyl Coenzyme A → CoA + Cholest-5-En-3Beta-Yl (5Z,8Z,11Z,14Z,17Z-Eicosapentaenoate)  (endoplasmic_reticulum)
   Genes: SOAT1 or SOAT2

81. Steryl-Ester Acylhydrolase (HMR_3723), EC 3.1.1.13
   H2O + Cholest-5-En-3Beta-Yl (5Z,8Z,11Z,14Z,17Z-Eicosapentaenoate) → H+ + Cholesterol + Timnodonic Acid C20:5, N-3  (endoplasmic_reticulum)
   Genes: LIPA or CEL

82. Acyl Coenzyme A:Cholesterol O-Acyltransferase (HMR_3665), EC 2.3.1.26
   Cholesterol + Docosa-7,10,13,16,19-All-Cis-Pentaenoyl Coenzyme A → CoA + Cholest-5-En-3Beta-Yl (7Z,10Z,13Z,16Z,19Z-Docosapentaenoate)  (endoplasmic_reticulum)
   Genes: SOAT1 or SOAT2

83. Steryl-Ester Acylhydrolase (HMR_3724), EC 3.1.1.13
   H2O + Cholest-5-En-3Beta-Yl (7Z,10Z,13Z,16Z,19Z-Docosapentaenoate) → H+ + Cholesterol + Docosapentaenoic Acid  (endoplasmic_reticulum)
   Genes: LIPA or CEL

84. Acyl Coenzyme A:Cholesterol O-Acyltransferase (HMR_3666), EC 2.3.1.26
   Cholesterol + (9Z,12Z,15Z,18Z,21Z)-Tetracosapentaenoyl Coenzyme A → CoA + Cholesterol-Ester-9,12,15,18,21-Tetra  (endoplasmic_reticulum)
   Genes: SOAT1 or SOAT2

85. Steryl-Ester Acylhydrolase (HMR_3725), EC 3.1.1.13
   H2O + Cholesterol-Ester-9,12,15,18,21-Tetra → H+ + Cholesterol + 9Z,12Z,15Z,18Z,21Z-Tetracosapentaenoic Acid  (endoplasmic_reticulum)
   Genes: LIPA or CEL

86. Acyl Coenzyme A:Cholesterol O-Acyltransferase (HMR_3667), EC 2.3.1.26
   Cholesterol + Tetracosa-6,9,12,15,18,21-All-Cis-Hexaenoyl Coenzyme A → CoA + Cholesterol-Ester-6,9,12,15,18,21-Tetra  (endoplasmic_reticulum)
   Genes: SOAT1 or SOAT2

87. Steryl-Ester Acylhydrolase (HMR_3726), EC 3.1.1.13
   H2O + Cholesterol-Ester-6,9,12,15,18,21-Tetra → H+ + Cholesterol + 6Z,9Z,12Z,15Z,18Z,21Z-Tetracosahexaenoic Acid  (endoplasmic_reticulum)
   Genes: LIPA or CEL

88. Acyl Coenzyme A:Cholesterol O-Acyltransferase (HMR_3668), EC 2.3.1.26
   Cholesterol + Cervonyl Coenzyme A → CoA + Cholest-5-En-3Beta-Yl (4Z,7Z,10Z,13Z,16Z,19Z-Docosahexaenoate)  (endoplasmic_reticulum)
   Genes: SOAT1 or SOAT2

89. Steryl-Ester Acylhydrolase (HMR_3727), EC 3.1.1.13
   H2O + Cholest-5-En-3Beta-Yl (4Z,7Z,10Z,13Z,16Z,19Z-Docosahexaenoate) → H+ + Cholesterol + Cervonic Acid, C22:6 N-3  (endoplasmic_reticulum)
   Genes: LIPA or CEL

90. Acyl Coenzyme A:Cholesterol O-Acyltransferase (HMR_3669), EC 2.3.1.26
   Cholesterol + 11Z,14Z,17Z-Eicosatrienoyl Coenzyme A → CoA + Cholesterol-Ester-11,14,17-Eico  (endoplasmic_reticulum)
   Genes: SOAT1 or SOAT2

91. Steryl-Ester Acylhydrolase (HMR_3728), EC 3.1.1.13
   H2O + Cholesterol-Ester-11,14,17-Eico → H+ + Cholesterol + 11Z,14Z,17Z-Eicosatrienoic Acid  (endoplasmic_reticulum)
   Genes: LIPA or CEL

92. Acyl Coenzyme A:Cholesterol O-Acyltransferase (HMR_3670), EC 2.3.1.26
   Cholesterol + 13Z,16Z,19Z-Docosatrienoyl Coenzyme A → CoA + Cholesterol-Ester-13,16,19-Doco  (endoplasmic_reticulum)
   Genes: SOAT1 or SOAT2

93. Steryl-Ester Acylhydrolase (HMR_3729), EC 3.1.1.13
   H2O + Cholesterol-Ester-13,16,19-Doco → H+ + Cholesterol + 13Z,16Z,19Z-Docosatrienoic Acid  (endoplasmic_reticulum)
   Genes: LIPA or CEL

94. Acyl Coenzyme A:Cholesterol O-Acyltransferase (HMR_3675), EC 2.3.1.26
   Cholesterol + Dihomo-Gamma-Linolenyl Coenzyme A → CoA + Cholest-5-En-3Beta-Yl (8Z,11Z,14Z-Eicosatrienoate)  (endoplasmic_reticulum)
   Genes: SOAT1 or SOAT2

95. Steryl-Ester Acylhydrolase (HMR_3734), EC 3.1.1.13
   H2O + Cholest-5-En-3Beta-Yl (8Z,11Z,14Z-Eicosatrienoate) → H+ + Cholesterol + Dihomo-Gamma-Linolenate  (endoplasmic_reticulum)
   Genes: LIPA or CEL

96. Acyl Coenzyme A:Cholesterol O-Acyltransferase (HMR_3677), EC 2.3.1.26
   Cholesterol + Adrenoyl Coenzyme A → CoA + Cholest-5-En-3Beta-Yl (7Z,10Z,13Z,16Z-Docosatetraenoate)  (endoplasmic_reticulum)
   Genes: SOAT1 or SOAT2

97. Steryl-Ester Acylhydrolase (HMR_3736), EC 3.1.1.13
   H2O + Cholest-5-En-3Beta-Yl (7Z,10Z,13Z,16Z-Docosatetraenoate) → H+ + Cholesterol + Adrenic Acid  (endoplasmic_reticulum)
   Genes: LIPA or CEL

98. Acyl Coenzyme A:Cholesterol O-Acyltransferase (HMR_3678), EC 2.3.1.26
   Cholesterol + (9Z,12Z,15Z,18Z)-Tetracosatetraenoyl Coenzyme A → CoA + Cholesterol-Ester-9,12,15,18-Tetraco  (endoplasmic_reticulum)
   Genes: SOAT1 or SOAT2

99. Steryl-Ester Acylhydrolase (HMR_3737), EC 3.1.1.13
   H2O + Cholesterol-Ester-9,12,15,18-Tetraco → H+ + Cholesterol + 9Z,12Z,15Z,18Z-Tetracosatetraenoic Acid  (endoplasmic_reticulum)
   Genes: LIPA or CEL

100. Acyl Coenzyme A:Cholesterol O-Acyltransferase (HMR_3679), EC 2.3.1.26
   Cholesterol + Tetracosa-6,9,12,15,18-All-Cis-Pentaenoyl Coenzyme A → CoA + Cholesterol-Ester-6,9,12,15,18-Tetraco  (endoplasmic_reticulum)
   Genes: SOAT1 or SOAT2

101. Steryl-Ester Acylhydrolase (HMR_3738), EC 3.1.1.13
   H2O + Cholesterol-Ester-6,9,12,15,18-Tetraco → H+ + Cholesterol + 6Z,9Z,12Z,15Z,18Z-Tetracosapentaenoic Acid  (endoplasmic_reticulum)
   Genes: LIPA or CEL

102. Acyl Coenzyme A:Cholesterol O-Acyltransferase (HMR_3680), EC 2.3.1.26
   Cholesterol + (4Z,7Z,10Z,13Z,16Z)-Docosapentaenoyl Coenzyme A → CoA + Cholesterol-Ester-4,7,10,13,16-Docosa  (endoplasmic_reticulum)
   Genes: SOAT1 or SOAT2

103. Steryl-Ester Acylhydrolase (HMR_3739), EC 3.1.1.13
   H2O + Cholesterol-Ester-4,7,10,13,16-Docosa → H+ + Cholesterol + (4Z,7Z,10Z,13Z,16Z)-Docosa-4,7,10,13,16-Pentaenoic Acid  (endoplasmic_reticulum)
   Genes: LIPA or CEL

104. Acyl Coenzyme A:Cholesterol O-Acyltransferase (HMR_3681), EC 2.3.1.26
   Cholesterol + (11Z,14Z)-Icosadienoyl Coenzyme A → CoA + Cholest-5-En-3Beta-Yl (11Z,14Z-Eicosadienoate)  (endoplasmic_reticulum)
   Genes: SOAT1 or SOAT2

105. Steryl-Ester Acylhydrolase (HMR_3740), EC 3.1.1.13
   H2O + Cholest-5-En-3Beta-Yl (11Z,14Z-Eicosadienoate) → H+ + Cholesterol + 11Z,14Z-Eicosadienoic Acid  (endoplasmic_reticulum)
   Genes: LIPA or CEL

106. Acyl Coenzyme A:Cholesterol O-Acyltransferase (HMR_3682), EC 2.3.1.26
   Cholesterol + 13Z,16Z-Docosadienoyl Coenzyme A → CoA + Cholest-5-En-3Beta-Yl (13Z,16Z-Docosadienoate)  (endoplasmic_reticulum)
   Genes: SOAT1 or SOAT2

107. Steryl-Ester Acylhydrolase (HMR_3741), EC 3.1.1.13
   H2O + Cholest-5-En-3Beta-Yl (13Z,16Z-Docosadienoate) → H+ + Cholesterol + 13Z,16Z-Docosadienoic Acid  (endoplasmic_reticulum)
   Genes: LIPA or CEL

108. 3-Beta-Hydroxysteroid-Delta (8), Delta (7)-Isomerase (EBP1r), EC 5.3.3.5
   Zymosterol → 5Alpha-Cholesta-7,24-Dien-3Beta-Ol  (endoplasmic_reticulum)
   Genes: EBP
   Evidence: PMID 10391219
   Note: involved in lanosterol -> cholesterol pathway NJ

109. C-4 Methyl Sterol Oxidase (C4STMO2r)
   Oxygen + 3-Keto-4-Methylzymosterol + NAD+ → H+ + CO2 + NADH + Zymosterol Intermediate 2  (endoplasmic_reticulum)
   Genes: MSMO1 or NSDHL

110. C-3 Sterol Dehydrogenase (4-Methylzymosterol) (C3STDH1r), EC 5.3.3.1
   4Alpha-Methylzymosterol-4-Carboxylate + NAD+ → H+ + CO2 + 3-Keto-4-Methylzymosterol + NADH  (endoplasmic_reticulum)
   Genes: NSDHL
   Evidence: PMID 12829805
   Note: NCD ER version NJ

111. 7-Dehydrocholesterol Reductase (DHCR72r), EC 1.3.1.21
   Cholesta-5,7-Dien-3Beta-Ol + H+ + NADPH → NADP+ + Cholesterol  (endoplasmic_reticulum)
   Genes: DHCR7
   Evidence: PMID 15670717

112. Hydroxymethylglutaryl Coenzyme A Synthase (Ir) (HMGCOASi), EC 4.1.3.5
   H2O + Acetyl Coenzyme A + Acetoacetyl Coenzyme A → H+ + CoA + Hydroxymethylglutaryl Coenzyme A  (cytoplasm)
   Genes: HMGCS1 or HMGCS1
   Evidence: PMID 1358203

113. (R)-Mevalonate:NADP+ Oxidoreductase (Coa Acylating) (r0488), EC 1.1.1.34
   2 NADP+ + CoA + (R)-Mevalonate ⇌ 2 H+ + 2 NADPH + Hydroxymethylglutaryl Coenzyme A  (cytoplasm)
   Genes: HMGCR
   Evidence: PMID 10698924, 11108725, 12454262, 3745272, 3883347

114. Hydroxymethylglutaryl Coenzyme A Lyase (HMGLx), EC 4.1.3.4
   Hydroxymethylglutaryl Coenzyme A → Acetyl Coenzyme A + Acetoacetate  (peroxisome)
   Genes: HMGCL
   Evidence: PMID 11111079
   Note: TV NJ added peroxisomal version - see Olivier Biochimica et Biophysica Act 1529 (2000) 89-102

115. Acetyl Coenzyme A C-Acetyltransferase (ACACT1x), EC 2.3.1.9
   2 Acetyl Coenzyme A → CoA + Acetoacetyl Coenzyme A  (peroxisome)
   Genes: KRT17
   Evidence: PMID 11108725
   Note: NCD NJ - added peroxisomal version

116. (S)-3-Hydroxy-3-Methylglutaryl Coenzyme A Acetoacetyl Coenzyme A-Lyase (Coa-Acetylating) Synthesis And Degradation of Ketone Bodies Valine, Leucine And Isoleucine Degradation (r0463), EC 2.3.3.10
   H+ + CoA + Hydroxymethylglutaryl Coenzyme A ⇌ Acetyl Coenzyme A + Acetoacetyl Coenzyme A + H2O  (peroxisome)
   Genes: HMGCS1
   Evidence: PMID 11087424, 11108725, 1358203, 7893153

117. Squalene Synthase (SQLSr), EC 2.5.1.21
   H+ + NADPH + 2 Farnesyl Diphosphate → NADP+ + 2 Diphosphate + Squalene  (endoplasmic_reticulum)
   Genes: FDFT1
   Evidence: PMID 1318747

118. Squalene Epoxidase, Endoplasmic Reticular (NADP) (SQLEr), EC 1.14.99.7
   Oxygen + H+ + NADPH + Squalene → H2O + NADP+ + Squalene 2,3-Epoxide  (endoplasmic_reticulum)
   Genes: SQLE
   Evidence: PMID 1964954

119. Lanosterol Synthase (LNSTLSr), EC 5.4.99.7
   Squalene 2,3-Epoxide → Lanosterol  (endoplasmic_reticulum)
   Genes: LSS
   Evidence: PMID 17925399, 17925400, 18830876, 18830877
   Note: NCD ER version - NJ

120. Lanosterol, NADPH:Oxygen Oxidoreductase (14-Methyl Cleaving) (r0781), EC 1.14.13.70
   3 Oxygen + 2 H+ + 3 NADPH + Lanosterol ⇌ 4 H2O + 3 NADP+ + 4,4-Dimethyl-5Alpha-Cholesta-8,14,24-Trien-3Beta-Ol + Formate  (endoplasmic_reticulum)
   Genes: CYP51A1
   Evidence: PMID 11969204, 7946524

121. 4, 4-Dimethyl-5A-Cholesta-8, 24-Dien-3B-Ol:NADP+ D14-Oxidoreductase (r0780), EC 1.3.1.70
   NADP+ + 14-Demethyllanosterol ⇌ H+ + NADPH + 4,4-Dimethyl-5Alpha-Cholesta-8,14,24-Trien-3Beta-Ol  (endoplasmic_reticulum)
   Genes: TM7SF2
   Evidence: PMID 11969204, 7946524

122. Presqualene Diphosphate:Farnesyl-Diphosphate Farnesyltransferase (r0575), EC 2.5.1.21
   H+ + NADPH + Presqualene Diphosphate ⇌ NADP+ + Diphosphate + Squalene  (endoplasmic_reticulum)
   Genes: FDFT1
   Evidence: PMID 10449533, 1527001, 7864626, 8509416

123. Farnesyl-Diphosphate:Farnesyl-Diphosphate Farnesyltransferase (r0170), EC 2.5.1.21
   2 Farnesyl Diphosphate ⇌ Diphosphate + Presqualene Diphosphate  (endoplasmic_reticulum)
   Genes: FDFT1
   Evidence: PMID 11108725, 1527001, 17180682, 7864626, 8509416

124. Hydrolysis of 1-Gamma-Linolenoyl-Cholesterol, Cholesterol-Ester (18:3, Delta 6, 9, 12) (XOLEST183CEH), EC 3.1.1.13
   H2O + 1-Gamma-Linolenoyl-Cholesterol, Cholesterol-Ester (18:3, Delta 6, 9, 12) → H+ + Cholesterol + Gamma-Linolenate  (lysosome)
   Genes: LIPA or CEL
   Evidence: PMID 377822
   Note: Hepatic cholesterol esterifying and cholesterol ester hydrolysing enzymes were characterized long ago in the rat [40]. This enzyme has maximal hydrolysing activity at pH 4.5-5.0, with some tailing to neutral pH. The hydrolase requires no co-factors, is stimulated by low concentrations of the surfactant Triton X-100, and is inhibited by sulfhydryl-blocking agents [21]. Stokke subsequently established that this acid cholesterol ester hydrolase (CEH) is of lysosomal origin in the calf, and presumably also in man [22].

125. Hydrolysis of 1-Linoleoyl-Cholesterol, Cholesterol-Ester (18:2, Delta 9, 12) (XOLEST182CEH), EC 3.1.1.13
   H2O + 1-Linoleoyl-Cholesterol, Cholesterol-Ester (18:2, Delta 9, 12) → H+ + Cholesterol + Linoleate  (lysosome)
   Genes: LIPA or CEL
   Evidence: PMID 377822
   Note: Hepatic cholesterol esterifying and cholesterol ester hydrolysing enzymes were characterized long ago in the rat [40]. This enzyme has maximal hydrolysing activity at pH 4.5-5.0, with some tailing to neutral pH. The hydrolase requires No co-factors, is stimulated by low concentrations of the surfactant Triton X-100, and is inhibited by sulfhydryl-blocking agents [21]. Stokke subsequently established that this acid cholesterol ester hydrolase (CEH) is of lysosomal origin in the calf, and presumably also in man [22].

126. Hydrolysis of 1-Vaccenoyl-Cholesterol, Cholesterol-Ester (18:1, Delta 11) (XOLEST181CEH), EC 3.1.1.13
   H2O + 1-Vaccenoyl-Cholesterol, Cholesterol-Ester (18:1, Delta 11) → H+ + Cholesterol + Vaccenic Acid  (lysosome)
   Genes: LIPA or CEL
   Evidence: PMID 377822
   Note: Hepatic cholesterol esterifying and cholesterol ester hydrolysing enzymes were characterized long ago in the rat [40]. This enzyme has maximal hydrolysing activity at pH 4.5-5.0, with some tailing to neutral pH. The hydrolase requires No co-factors, is stimulated by low concentrations of the surfactant Triton X-100, and is inhibited by sulfhydryl-blocking agents [21]. Stokke subsequently established that this acid cholesterol ester hydrolase (CEH) is of lysosomal origin in the calf, and presumably also in man [22].